Taurine and hypotaurine metabolism in Kosmotoga olearia (strain TBF 19.5.1)
Subsystem of Path2Models BMID000000140326, a genome-scale metabolic model of Kosmotoga olearia (strain TBF 19.5.1). It holds 3 reactions and 10 genes.
The model assigns no subsystems; reactions are grouped by the KEGG pathway of their KEGG reaction, so a group may be only a fragment of its pathway. Arrows are two-way because the pipeline did not curate directions.

1. L-glutamate:NAD+ oxidoreductase (deaminating), EC 1.4.1.2, 1.4.1.3, 1.4.1.4
   H2O + NAD(+) + L-glutamate ⇌ H(+) + NADH(2-) + NH4(+) + 2-oxoglutarate  (intracellular)
   Genes: Kole_0297 or Kole_1402 or Kole_1492 or Kole_1828 or Kole_1927 or Kole_2051

2. acetyl-CoA:phosphate acetyltransferase, EC 2.3.1.8
   CoA + acetyl phosphate(2-) ⇌ acetyl-CoA(4-) + phosphate  (intracellular)
   Genes: Kole_0239 or MetaCyc_GHRV_2218_MONOMER

3. ATP:acetate phosphotransferase, EC 2.7.2.1, 2.7.2.15
   acetyl phosphate(2-) + ADP ⇌ acetate + ATP  (intracellular)
   Genes: Kole_1651 or MetaCyc_GHRV_1695_MONOMER

Genes: Kole_0297, Kole_1402, Kole_1492, Kole_1828, Kole_1927, Kole_2051, Kole_0239, MetaCyc_GHRV_2218_MONOMER, Kole_1651, MetaCyc_GHRV_1695_MONOMER